One subsystem of SRR22360833_bin.13 (ParkinsonLab/Chicken_microbiome), a genome-scale metabolic model of an organism or community that the file does not name: 7 reactions and 1 gene.

1. L-Aspartate:2-oxoglutarate aminotransferase, EC 2.6.1.1
   2-Oxoglutarate + L-Aspartate ⇌ L-Glutamate + Oxaloacetate  (cytosol)
   Genes: k141_125205_2488_1349
   KEGG R00355; MetaNetX MNXR96079

2. L-Phenylalanine:2-oxoglutarate aminotransferase, EC 2.6.1.1, 2.6.1.57, 2.6.1.27
   2-Oxoglutarate + L-Phenylalanine ⇌ L-Glutamate + Phenylpyruvate  (cytosol)
   Genes: k141_125205_2488_1349
   MetaNetX MNXR102631

3. L-Tyrosine:2-oxoglutarate aminotransferase, EC 2.6.1.1
   2-Oxoglutarate + L-Tyrosine ⇌ L-Glutamate + p-hydroxyphenylpyruvate  (cytosol)
   Genes: k141_125205_2488_1349
   KEGG R00734; MetaNetX MNXR105000

4. L-Cysteine:2-oxoglutarate aminotransferase, EC 2.6.1.1
   2-Oxoglutarate + L-Cysteine ⇌ L-Glutamate + Mercaptopyruvate  (cytosol)
   Genes: k141_125205_2488_1349
   KEGG R00895, R00896; MetaNetX MNXR96990

5. L-Cysteate:2-oxoglutarate aminotransferase, EC 2.6.1.1
   2-Oxoglutarate + L-Cysteate ⇌ L-Glutamate + 3-Sulfopyruvate  (cytosol)
   Genes: k141_125205_2488_1349
   KEGG R02433; MetaNetX MNXR95161

6. 3-Sulfino-L-alanine:2-oxoglutarate aminotransferase, EC 2.6.1.1
   2-Oxoglutarate + 3-Sulfinoalanine ⇌ L-Glutamate + 3-Sulfinopyruvate  (cytosol)
   Genes: k141_125205_2488_1349
   KEGG R02619; MetaNetX MNXR107620

7. L-erythro-4-Hydroxyglutamate:2-oxoglutarate aminotransferase, EC 2.6.1.1
   2-Oxoglutarate + (2S,4R)-2-amino-4-hydroxypentanedioate ⇌ L-Glutamate + (2R)-2-hydroxy-4-oxopentanedioate  (cytosol)
   Genes: k141_125205_2488_1349

Subsystem: TCA cycle VIII (Chlamydia)